Amino sugar and nucleotide sugar metabolism - Brucella suis bv. 2 Bs143CITA
KEGG pathway bsui00520
Organism: Brucella suis bv. 2 Bs143CITA (Prokaryotes > Bacteria > Alphaproteobacteria > Brucella)
Projected from a reference pathway through KEGG orthologs, so not all of it need apply to this organism.
Class: Metabolism > Glycan biosynthesis and metabolism

UDP-MurNAc biosynthesis, Fru-6P => UDP-MurNAc (module M00995, complete in this genome):
(1) D-Fructose 6-phosphate => D-Glucosamine 6-phosphate. L-Glutamine + D-Fructose 6-phosphate <=> L-Glutamate + D-Glucosamine 6-phosphate (R00768, EC 2.6.1.16). Catalysed by glutamine---fructose-6-phosphate transaminase (isomerizing): glmS (BSSP1_II0537), BSSP1_II0859.
(2) D-Glucosamine 6-phosphate <=> alpha-D-Glucosamine 1-phosphate. alpha-D-Glucosamine 1-phosphate <=> D-Glucosamine 6-phosphate (R02060, EC 5.4.2.10). Catalysed by phosphoglucosamine mutase: BSSP1_II1130.
(3) alpha-D-Glucosamine 1-phosphate => N-Acetyl-alpha-D-glucosamine 1-phosphate. Acetyl-CoA + alpha-D-Glucosamine 1-phosphate <=> CoA + N-Acetyl-alpha-D-glucosamine 1-phosphate (R05332, EC 2.3.1.157). Catalysed by bifunctional UDP-N-acetylglucosamine pyrophosphorylase / glucosamine-1-phosphate N-acetyltransferase: BSSP1_II0538.
(4) N-Acetyl-alpha-D-glucosamine 1-phosphate => UDP-N-acetyl-alpha-D-glucosamine. UTP + N-Acetyl-alpha-D-glucosamine 1-phosphate <=> Diphosphate + UDP-N-acetyl-alpha-D-glucosamine (R00416, EC 2.7.7.23). Catalysed by bifunctional UDP-N-acetylglucosamine pyrophosphorylase / glucosamine-1-phosphate N-acetyltransferase: BSSP1_II0538.
(5) UDP-N-acetyl-alpha-D-glucosamine => UDP-N-acetyl-3-(1-carboxyvinyl)-D-glucosamine. Phosphoenolpyruvate + UDP-N-acetyl-alpha-D-glucosamine <=> UDP-N-acetyl-3-(1-carboxyvinyl)-D-glucosamine + Orthophosphate (R00660, EC 2.5.1.7). Catalysed by UDP-N-acetylglucosamine 1-carboxyvinyltransferase: murA (BSSP1_I0275).
(6) UDP-N-acetyl-3-(1-carboxyvinyl)-D-glucosamine => UDP-N-acetylmuramate. UDP-N-acetylmuramate + NAD+ <=> UDP-N-acetyl-3-(1-carboxyvinyl)-D-glucosamine + NADH + H+ (R03191, EC 1.3.1.98). Catalysed by UDP-N-acetylmuramate dehydrogenase: murB (BSSP1_I1447). Alternatively: UDP-N-acetylmuramate + NADP+ <=> UDP-N-acetyl-3-(1-carboxyvinyl)-D-glucosamine + NADPH + H+ (R03192, EC 1.3.1.98). Catalysed by UDP-N-acetylmuramate dehydrogenase: murB.

UDP-Glc biosynthesis, Glc => UDP-Glc (module M00549, complete in this genome):
(1) alpha-D-Glucose => alpha-D-Glucose 6-phosphate. ATP + alpha-D-Glucose <=> ADP + alpha-D-Glucose 6-phosphate (R01786, EC 2.7.1.2). Catalysed by glucokinase: glk (BSSP1_II1003).
(2) alpha-D-Glucose 6-phosphate <=> D-Glucose 1-phosphate. D-Glucose 1-phosphate <=> alpha-D-Glucose 6-phosphate (R00959, EC 5.4.2.2). Catalysed by phosphoglucomutase: pgm (BSSP1_I0053).
(3) D-Glucose 1-phosphate <=> UDP-glucose. UTP + D-Glucose 1-phosphate <=> Diphosphate + UDP-glucose (R00289, EC 2.7.7.9). Catalysed by UTP--glucose-1-phosphate uridylyltransferase: BSSP1_II0039.

UDP-Xyl/L-Ara biosynthesis, UDP-Glc => UDP-Xyl => UDP-L-Ala (module M00997, complete in this genome):
(1) UDP-glucose => UDP-glucuronate. UDP-glucose + H2O + 2 NAD+ <=> UDP-glucuronate + 2 NADH + 2 H+ (R00286, EC 1.1.1.22). Catalysed by UDPglucose 6-dehydrogenase: BSSP1_II0497.
(2) UDP-glucuronate => UDP-D-xylose. UDP-glucuronate <=> UDP-D-xylose + CO2 (R01384, EC 4.1.1.35). Catalysed by UDP-glucuronate decarboxylase: BSSP1_II0493.
(3) UDP-D-xylose <=> UDP-L-arabinose. UDP-L-arabinose <=> UDP-D-xylose (R01473, EC 5.1.3.5). Catalysed by UDP-arabinose 4-epimerase: BSSP1_II0494.

GDP-D-Rha4N biosynthesis, Fru-6P => GDP-D-Rha4N (module M01006, complete in this genome):
(1) D-Fructose 6-phosphate <=> D-Mannose 6-phosphate. D-Mannose 6-phosphate <=> D-Fructose 6-phosphate (R00772, EC 5.3.1.8). Catalysed by mannose-1-phosphate guanylyltransferase / mannose-6-phosphate isomerase: BSSP1_II0305; mannose-6-phosphate isomerase: BSSP1_I1169.
(2) D-Mannose 6-phosphate <=> D-Mannose 1-phosphate (R01818, EC 5.4.2.8). Catalysed by phosphomannomutase: manB (BSSP1_I1171), BSSP1_II0306.
(3) D-Mannose 1-phosphate <=> GDP-mannose. GTP + D-Mannose 1-phosphate <=> Diphosphate + GDP-mannose (R00885, EC 2.7.7.13). Catalysed by mannose-1-phosphate guanylyltransferase: BSSP1_I1170; mannose-1-phosphate guanylyltransferase / mannose-6-phosphate isomerase: BSSP1_II0305.
(4) GDP-mannose => GDP-4-dehydro-6-deoxy-D-mannose. GDP-mannose <=> GDP-4-dehydro-6-deoxy-D-mannose + H2O (R00888, EC 4.2.1.47). Catalysed by GDPmannose 4,6-dehydratase: BSSP1_I1184, gmd (BSSP1_II0375).
(5) GDP-4-dehydro-6-deoxy-D-mannose => GDP-4-amino-4,6-dideoxy-alpha-D-mannose. GDP-4-amino-4,6-dideoxy-alpha-D-mannose + 2-Oxoglutarate <=> GDP-4-dehydro-6-deoxy-D-mannose + L-Glutamate (R10460, EC 2.6.1.102). Catalysed by perosamine synthetase: rbmB (BSSP1_I1185).

UDP-MurNAc biosynthesis, anhMurNAc => UDP-MurNAc (module M00996, partly present):
(1) 1,6-Anhydro-N-acetyl-beta-muramate => N-Acetylmuramic acid 6-phosphate. ATP + 1,6-Anhydro-N-acetyl-beta-muramate + H2O <=> ADP + N-Acetylmuramic acid 6-phosphate (R12755, EC 2.7.1.170). Catalysed by anhydro-N-acetylmuramic acid kinase: anmK (BSSP1_I0776).
(2) N-Acetylmuramic acid 6-phosphate => N-Acetylmuramate. Reaction R11785. No gene is listed for this step.
(3) N-Acetylmuramate => N-Acetylmuramic acid alpha-1-phosphate. N-Acetylmuramate + ATP <=> N-Acetylmuramic acid alpha-1-phosphate + ADP (R11024, EC 2.7.1.221). Catalysed by N-acetylmuramate 1-kinase: BSSP1_I1899.
(4) N-Acetylmuramic acid alpha-1-phosphate => UDP-N-acetylmuramate. N-Acetylmuramic acid alpha-1-phosphate + UTP <=> UDP-N-acetylmuramate + Diphosphate (R11025, EC 2.7.7.99). Catalysed by N-acetyl-alpha-D-muramate 1-phosphate uridylyltransferase: BSSP1_I1900.

Further reactions:
  UDP-glucose <=> UDP-alpha-D-galactose (R00291, EC 5.1.3.2). Catalysed by UDP-glucose 4-epimerase: galE-1 (BSSP1_I0635).
  N-Acetyl-D-mannosamine => N-Acetyl-D-mannosamine 6-phosphate. ATP + N-Acetyl-D-mannosamine <=> ADP + N-Acetyl-D-mannosamine 6-phosphate (R02705, EC 2.7.1.60). Catalysed by N-acetylmannosamine-6-phosphate 2-epimerase / N-acetylmannosamine kinase: BSSP1_II0365.
  N-Acetyl-D-mannosamine 6-phosphate <=> N-Acetyl-D-glucosamine 6-phosphate. N-Acetyl-D-glucosamine 6-phosphate <=> N-Acetyl-D-mannosamine 6-phosphate (R02087, EC 5.1.3.9). Catalysed by N-acetylmannosamine-6-phosphate 2-epimerase / N-acetylmannosamine kinase: BSSP1_II0365.
  N-Acetyl-D-glucosamine 6-phosphate => D-Glucosamine 6-phosphate. N-Acetyl-D-glucosamine 6-phosphate + H2O <=> D-Glucosamine 6-phosphate + Acetate (R02059, EC 3.5.1.25). Catalysed by N-acetylglucosamine-6-phosphate deacetylase: nagA (BSSP1_II0858).
  N-Acetyl-D-glucosamine => N-Acetyl-alpha-D-glucosamine 1-phosphate. N-Acetyl-D-glucosamine + ATP <=> N-Acetyl-alpha-D-glucosamine 1-phosphate + ADP (R08968, EC 2.7.1.162, 2.7.1.-). Catalysed by N-acetylmuramate 1-kinase: BSSP1_I1899.
  D-Glucosamine => D-Glucosamine 6-phosphate. ATP + D-Glucosamine <=> ADP + D-Glucosamine 6-phosphate (R01961, EC 2.7.1.8). Catalysed by glucosamine kinase: BSSP1_II0471, BSSP1_II1308.
  Chitobiose => N-Acetyl-D-glucosamine. Chitobiose + H2O <=> 2 N-Acetyl-D-glucosamine (R00022, EC 3.2.1.52). Catalysed by beta-N-acetylhexosaminidase: nagZ (BSSP1_I0829).
  alpha-D-Glucose 6-phosphate <=> beta-D-Fructose 6-phosphate (R02740, EC 5.3.1.9). Catalysed by glucose-6-phosphate isomerase: BSSP1_I0302.
  alpha-D-Glucose 6-phosphate <=> D-Fructose 6-phosphate (R13199, EC 5.3.1.9). Catalysed by glucose-6-phosphate isomerase: BSSP1_I0302.
  D-Glucose 1-phosphate <=> CDP-glucose. CTP + D-Glucose 1-phosphate <=> Diphosphate + CDP-glucose (R00956, EC 2.7.7.33). Catalysed by glucose-1-phosphate cytidylyltransferase: BSSP1_II0397.
  D-Mannose => D-Mannose 6-phosphate. Protein N(pi)-phospho-L-histidine + D-Mannose <=> Protein histidine + D-Mannose 6-phosphate (R02630, EC 2.7.1.191). Catalysed by mannose PTS system EIIA component: BSSP1_I1893.
  D-Fructose => D-Fructose 6-phosphate. ATP + D-Fructose <=> ADP + D-Fructose 6-phosphate (R00760, EC 2.7.1.4). Catalysed by fructokinase: frk (BSSP1_I0112).

Modules complete in this genome:
  UDP-Glc biosynthesis, Glc => UDP-Glc (M00549)
  UDP-GlcNAc biosynthesis, prokaryotes, Fru-6P => UDP-GlcNAc (M00909)
  UDP-MurNAc biosynthesis, Fru-6P => UDP-MurNAc (M00995)
  UDP-Xyl/L-Ara biosynthesis, UDP-Glc => UDP-Xyl => UDP-L-Ala (M00997)
  GDP-D-Rha4N biosynthesis, Fru-6P => GDP-D-Rha4N (M01006)
  GDP-Man biosynthesis, Fru-6P => GDP-Man (M01000)
